SRR9206099.asm1 (Gibbons-Lab/2021_microbiome_course_data): genome-scale metabolic model of an organism or community that the file does not name
File SRR9206099.asm1.xml.gz in the GitHub repository Gibbons-Lab/2021_microbiome_course_data.
Description: This model was built with CarveMe version 1.5.1

The model has 2235 reactions, 1409 metabolites and 561 genes. Metabolites by compartment: cytosol 922, periplasm 251, extracellular space 236.
The model file names no subsystems; reactions are grouped by the subsystem or pathway that their identifiers have in BiGG, VMH, KEGG or MetaCyc, so a group may be only a fragment of its pathway.

Subsystems (reactions, genes):
- Exchange and demand reactions: 230, 0
- Transport, Inner Membrane: 185, 56
- Transport: 119, 57
- Alternate Carbon Metabolism: 105, 90
- Nucleotide Salvage Pathway: 102, 47
- Cofactor and Prosthetic Group Biosynthesis: 99, 79
- Glycerophospholipid metabolism: 94, 12
- Transport, Outer Membrane Porin: 82, 2
- PHAs Metabolism: 63, 2
- Inorganic Ion Transport and Metabolism: 59, 35
- Nucleotide Metabolism: 48, 20
- Cell Envelope Biosynthesis: 45, 28
- Transport, Outer Membrane: 39, 7
- Transport, extracellular: 39, 27
- Arginine and proline metabolism: 35, 22
- Amino Acid Metabolism: 30, 20
- Glycolysis / Gluconeogenesis: 30, 38
- Reactions with no subsystem: 28, 22
- Purine and Pyrimidine Biosynthesis: 28, 28
- Murein Recycling: 26, 13
- Fatty Acid Metabolism: 24, 7
- Methionine Metabolism: 23, 13
- Oxidative Phosphorylation: 23, 27
- Valine, leucine, and isoleucine metabolism: 21, 15
- Histidine metabolism: 20, 15
- Pyruvate metabolism: 19, 25
- Cofactor and Prosthetic Group Metabolism: 19, 21
- Tyrosine, Tryptophan, and Phenylalanine Metabolism: 19, 17
- Pyrimidine metabolism: 18, 6
- Butanoate metabolism: 16, 13
- Membrane Lipid Metabolism: 16, 9
- Transport, solvent extrusion: 16, 8
- Threonine and Lysine Metabolism: 16, 21
- Folate Metabolism: 15, 15
- Amino acids and related molecules: 15, 12
- Cysteine Metabolism: 14, 15
- Glycine and Serine Metabolism: 13, 15
- Citric Acid Cycle: 12, 12
- Pentose phosphate pathway: 12, 11
- Murein Biosynthesis: 11, 5
- Xenobiotic tolerance: 11, 3
- Nucleotides and nucleic acids: 10, 6
- ATP-driven transport: 10, 4
- Starch and sucrose metabolism: 10, 11
- Purine metabolism: 9, 5
- Alanine and Aspartate Metabolism: 9, 10
- Valine, leucine and isoleucine degradation: 9, 4
- Central Metabolism: 8, 12
- Lipid Metabolism: 8, 5
- Polyprenyl Metabolism: 8, 4
- Metabolite Repair: 8, 1
- Alternate Carbon, Levulinate Metabolism: 7, 2
- Carbohydrate Metabolism: 7, 4
- Aromatic Compound degradation: 7, 4
- Glutamate metabolism: 7, 10
- Lysine biosynthesis: 6, 6
- Selenoamino acid metabolism: 6, 3
- Transport, ABC system: 6, 5
- Glycine, serine and threonine metabolism: 6, 9
- Carbohydrates and related molecules: 6, 5
- Alternate Carbon and Nitrogen source, Amines and Polyamines Metabolism: 6, 0
- Fructose and mannose metabolism: 6, 4
- Folate biosynthesis: 6, 3
- Iron uptake and metabolism: 6, 4
- Aromatic Compounds Degradation, B Ketoadipate pathway: 5, 0
- Pentose and glucuronate interconversions: 5, 4
- Fatty Acid Degradation: 5, 6
- Lipids: 5, 6
- Propanoate metabolism: 5, 2
- Stickland Reaction: 5, 3
- Nitrogen metabolism: 5, 4
- Methylglyoxal Metabolism: 5, 8
- Galactose metabolism: 5, 3
- Fatty acid activation: 5, 5
- Anaplerotic Reactions: 5, 5
- NAD Metabolism: 5, 5
- Transport of unknown mechanism: 4, 0
- Nucleotides: 4, 2
- Alginate biosynthesis: 4, 2
- Sulfur metabolism: 4, 1
- Secondary transporters: 4, 5
- Heavy Metal Tolerance: 4, 2
- Redox Metabolism: 4, 5
- Glyoxylate and dicarboxylate metabolism: 4, 4
- Sterol Biosynthesis: 4, 1
- Fatty acid synthesis: 4, 6
- TCA cycle: 4, 5
- Terpenoid backbone biosynthesis: 4, 3
- Xylan Metabolism: 4, 2
- Amino acid metabolism: Valine, Leucine and Isoleucine biosynthesis: 3, 2
- Riboflavin metabolism: 3, 4
- Vitamins and Cofactor Biosynthesis: 3, 1
- Energy Production and Conversion: 3, 3
- Purine metabolism (De novo): 3, 4
- Phenylalanine, tyrosine and tryptophan biosynthesis: 3, 2
- One carbon pool by folate: 3, 5
- Pyrimidine catabolism: 3, 2
- Channel-type facilitator: 3, 6
- Mannan Metabolism: 3, 1
- Cell Wall/Membrane/Envelope Metabolism: 3, 3
- Inositol phosphate metabolism: 3, 1
- Vitamin B6 metabolism: 3, 1
- Glycolysis: 2, 1
- Pantothenate and CoA biosynthesis: 2, 2
- Benzoate degradation: 2, 2
- Nicotinate and nicotinamide metabolism: 2, 1
- ROS Detoxification: 2, 3
- Alternate Carbon, Ascorbate and Aldarate Metabolism: 2, 1
- Alternate Carbon and Nitrogen source, D Amino acids Metabolism: 2, 1
- Energy Metabolism: 2, 3
- Glucan Metabolism: 2, 2
- Biomass and maintenance functions: 2, 2
- Ubiquinone and other terpenoid-quinone biosynthesis: 2, 0
- Gluconeogenesis: 2, 1
- Aminosugar metabolism: 2, 4
- Alternate Carbon: 1, 1
- Alanine, aspartate and glutamate metabolism: 1, 0
- Urea cycle and metabolism of amino groups: 1, 0
- Cofactor and Prosthetic Group Biosynthesis, Thiamine Metabolism: 1, 0
- PHB byosynthesis: 1, 1
- Alternate Carbon, Butanediol Metabolism: 1, 1
- Amino acid metabolism: Cysteine and Methionine metabolism: 1, 1
- IMP Biosynthesis: 1, 2
- Glycerolipid metabolism: 1, 4
- 1 2 Propanediol Catabolism: 1, 2
- Ubiquinone Biosynthesis: 1, 1
- Cofactor and Prosthetic Group Biosynthesis, Pantothenate and CoA Biosynthesis: 1, 1
- Urea cycle/amino group metabolism: 1, 1
- Cell Envelope Biosynthesis, Cellulose Metabolism: 1, 1
- Alternate Carbon and Nitrogen source, Nucleotide Metabolism: 1, 0
- Other Amino Acid Metabolism: 1, 2
- Other function: 1, 1
- Membrane bioenergetics: 1, 3
- UTP/CTP de novo Synthesis: 1, 1
- Photosynthesis: 1, 1
- Cholesterol metabolism: 1, 3
- Putative Transporters: 1, 1
- Glyoxylate Metabolism: 1, 1
- Photorespiration/Glyoxylate Degredation: 1, 1
- Glutathione metabolism: 1, 2
- Teichoic acid biosynthesis: 1, 1
- Sulfite metabolism: 1, 0
- Citrate cycle (TCA cycle): 1, 1
- Fatty acid elongation: 1, 5
- Laminarine Metabolism: 1, 2
- Lysine metabolism: 1, 1
- Cofactor and Prosthetic Group Biosynthesis, Terpenoid backbone biosynthesis: 1, 1
- Cofactor biosynthesis: Folate biosynthesis: 1, 2
- beta-Alanine metabolism: 1, 3
- Respiratory chain: 1, 6
- Other: 1, 0
- NO3 transport: 1, 0
- Nitrite metabolism: 1, 1
- Phenylalanine metabolism: 1, 0
- Aromatic Compounds Degradation, Phenylacetyl CoA Catabolom: 1, 0
- CoA Biosynthesis: 1, 1
- Translation: 1, 1
- Raffinose Metabolism: 1, 1
- PEP-dependent transporter: 1, 1
- Glycogen and sucrose metabolism: 1, 1
- Tryptophan metabolism: 1, 2
- Peptidoglycan Metabolism: 1, 1
- Coenzymes and prosthetic groups: 1, 0

Biomass reaction Biomass reaction: 0.000223 10-Formyltetrahydrofolate + 0.513689 L-Alanine + 0.000223 S-Adenosyl-L-methionine + 0.295792 L-Arginine + 0.241055 L-Asparagine + 0.241055 L-Aspartate + 54.1248 ATP + 0.005205 Calcium + 0.005205 Chloride + 0.000576 Coenzyme A + 0.0001 Co2+ + 0.133508 CTP + 0.000709 Copper + 0.09158 L-Cysteine + 0.026166 DATP + 0.027017 DCTP + 0.027017 DGTP + 0.026166 DTTP + 0.000223 Flavin adenine dinucleotide oxidized + 0.006715 Fe2+ + 0.007808 Iron (Fe3+) + 0.26316 L-Glutamine + 0.26316 L-Glutamate + 0.612638 Glycine + 0.215096 GTP + 48.6015 H2O + 0.094738 L-Histidine + 0.290529 L-Isoleucine + 0.195193 Potassium + 0.450531 L-Leucine + 0.343161 L-Lysine + 0.153686 L-Methionine + 0.008675 Magnesium + 0.000223 5,10-Methylenetetrahydrofolate + 0.000691 Manganese + 0.0001 Menaquinol 8 + 0.001831 Nicotinamide adenine dinucleotide + 0.000447 Nicotinamide adenine dinucleotide phosphate + 0.185265 L-Phenylalanine + 0.221055 L-Proline + 0.000223 Pyridoxal 5'-phosphate + 0.000223 Riboflavin C17H20N4O6 + 0.215792 L-Serine + 0.004338 Sulfate + 0.000223 5,6,7,8-Tetrahydrofolate + 0.000223 Thiamine diphosphate + 0.253687 L-Threonine + 0.056843 L-Tryptophan + 0.137896 L-Tyrosine + 0.1 Undecaprenyl-diphospho-N-acetylmuramoyl-(N-acetylglucosamine)-L-ala-D-glu-meso-2,6-diaminopimeloyl-D-ala-D-ala + 0.144104 UTP + 0.423162 L-Valine + 0.000341 Zinc => 53.95 ADP + 53.95 H+ + 53.9457 Phosphate + 0.773903 Diphosphate